Lu2019 - Genome scale metabolic model for Saccharomyces cerevisiae - yeastGEM8.5.0 (BioModels BIOMD0000001063): Reactions with no subsystem (part 6 of 12)
Organism: Saccharomyces cerevisiae
1601 reactions and 355 genes.

reaction | equation | compartment | EC | gene rule | PMID
MLCL (2-16:1, 3-18:1, 4-16:1):PC (1-16:1, 2-16:1) acyltransferase, mitochondrial membrane | monolysocardiolipin (2-16:1, 3-18:1, 4-16:1) + phosphatidylcholine (1-16:1, 2-16:1) ⇌ cardiolipin (1-16:1, 2-16:1, 3-18:1, 4-16:1) + 1-acylglycerophosphocholine (16:1) | mitochondrial membrane | 2.3.1.23 | TAZ1 | 22345606
MLCL (2-16:1, 3-18:1, 4-16:1):PC (1-18:0, 2-16:1) acyltransferase, mitochondrial membrane | monolysocardiolipin (2-16:1, 3-18:1, 4-16:1) + phosphatidylcholine (1-18:0, 2-16:1) ⇌ cardiolipin (1-16:1, 2-16:1, 3-18:1, 4-16:1) + 1-acylglycerophosphocholine (18:0) | mitochondrial membrane | 2.3.1.23 | TAZ1 | 22345606
MLCL (2-16:1, 3-18:1, 4-16:1):PC (1-18:1, 2-16:1) acyltransferase, mitochondrial membrane | monolysocardiolipin (2-16:1, 3-18:1, 4-16:1) + phosphatidylcholine (1-18:1, 2-16:1) ⇌ cardiolipin (1-16:1, 2-16:1, 3-18:1, 4-16:1) + 1-acylglycerophosphocholine (18:1) | mitochondrial membrane | 2.3.1.23 | TAZ1 | 22345606
MLCL (1-16:1, 2-16:1, 4-16:1):PC (1-16:1, 2-18:1) acyltransferase, mitochondrial membrane | monolysocardiolipin (1-16:1, 2-16:1, 4-16:1) + phosphatidylcholine (1-16:1, 2-18:1) ⇌ cardiolipin (1-16:1, 2-16:1, 3-18:1, 4-16:1) + 1-acylglycerophosphocholine (16:1) | mitochondrial membrane | 2.3.1.23 | TAZ1 | 22345606
MLCL (1-16:1, 2-16:1, 4-16:1):PC (1-18:0, 2-18:1) acyltransferase, mitochondrial membrane | monolysocardiolipin (1-16:1, 2-16:1, 4-16:1) + phosphatidylcholine (1-18:0, 2-18:1) ⇌ cardiolipin (1-16:1, 2-16:1, 3-18:1, 4-16:1) + 1-acylglycerophosphocholine (18:0) | mitochondrial membrane | 2.3.1.23 | TAZ1 | 22345606
MLCL (1-16:1, 2-16:1, 4-16:1):PC (1-18:1, 2-18:1) acyltransferase, mitochondrial membrane | monolysocardiolipin (1-16:1, 2-16:1, 4-16:1) + phosphatidylcholine (1-18:1, 2-18:1) ⇌ cardiolipin (1-16:1, 2-16:1, 3-18:1, 4-16:1) + 1-acylglycerophosphocholine (18:1) | mitochondrial membrane | 2.3.1.23 | TAZ1 | 22345606
MLCL (2-16:1, 3-18:0, 4-16:1):PC (1-18:1, 2-16:1) acyltransferase, mitochondrial membrane | monolysocardiolipin (2-16:1, 3-18:0, 4-16:1) + phosphatidylcholine (1-18:1, 2-16:1) ⇌ cardiolipin (1-16:1, 2-16:1, 3-18:0, 4-16:1) + 1-acylglycerophosphocholine (18:1) | mitochondrial membrane | 2.3.1.23 | TAZ1 | 22345606
MLCL (2-16:1, 3-18:0, 4-16:1):PC (1-16:0, 2-16:1) acyltransferase, mitochondrial membrane | monolysocardiolipin (2-16:1, 3-18:0, 4-16:1) + phosphatidylcholine (1-16:0, 2-16:1) ⇌ cardiolipin (1-16:1, 2-16:1, 3-18:0, 4-16:1) + 1-acylglycerophosphocholine (16:0) | mitochondrial membrane | 2.3.1.23 | TAZ1 | 22345606
MLCL (2-16:1, 3-18:0, 4-16:1):PC (1-18:0, 2-16:1) acyltransferase, mitochondrial membrane | monolysocardiolipin (2-16:1, 3-18:0, 4-16:1) + phosphatidylcholine (1-18:0, 2-16:1) ⇌ cardiolipin (1-16:1, 2-16:1, 3-18:0, 4-16:1) + 1-acylglycerophosphocholine (18:0) | mitochondrial membrane | 2.3.1.23 | TAZ1 | 22345606
MLCL (2-16:1, 3-18:0, 4-16:1):PC (1-18:0, 2-18:1) acyltransferase, mitochondrial membrane | monolysocardiolipin (2-16:1, 3-18:0, 4-16:1) + phosphatidylcholine (1-18:0, 2-18:1) ⇌ cardiolipin (1-18:1, 2-16:1, 3-18:0, 4-16:1) + 1-acylglycerophosphocholine (18:0) | mitochondrial membrane | 2.3.1.23 | TAZ1 | 22345606
CL (1-18:1, 2-16:1, 3-18:0, 4-16:1) phospholipase (3-position), mitochondrial membrane | H2O + cardiolipin (1-18:1, 2-16:1, 3-18:0, 4-16:1) → H+ + stearate + monolysocardiolipin (1-18:1, 2-16:1, 4-16:1) | mitochondrial membrane | 3.5.1.- | CLD1 | 22345606
MLCL (1-18:1, 2-16:1, 4-16:1):PC (1-16:0, 2-18:1) acyltransferase, mitochondrial membrane | monolysocardiolipin (1-18:1, 2-16:1, 4-16:1) + phosphatidylcholine (1-16:0, 2-18:1) ⇌ cardiolipin (1-18:1, 2-16:1, 3-18:1, 4-16:1) + 1-acylglycerophosphocholine (16:0) | mitochondrial membrane | 2.3.1.23 | TAZ1 | 22345606
MLCL (2-16:1, 3-18:1, 4-16:1):PC (1-16:0, 2-18:1) acyltransferase, mitochondrial membrane | monolysocardiolipin (2-16:1, 3-18:1, 4-16:1) + phosphatidylcholine (1-16:0, 2-18:1) ⇌ cardiolipin (1-18:1, 2-16:1, 3-18:1, 4-16:1) + 1-acylglycerophosphocholine (16:0) | mitochondrial membrane | 2.3.1.23 | TAZ1 | 22345606
MLCL (2-16:1, 3-18:1, 4-16:1):PC (1-16:1, 2-18:1) acyltransferase, mitochondrial membrane | monolysocardiolipin (2-16:1, 3-18:1, 4-16:1) + phosphatidylcholine (1-16:1, 2-18:1) ⇌ cardiolipin (1-18:1, 2-16:1, 3-18:1, 4-16:1) + 1-acylglycerophosphocholine (16:1) | mitochondrial membrane | 2.3.1.23 | TAZ1 | 22345606
MLCL (2-16:1, 3-18:1, 4-16:1):PC (1-18:0, 2-18:1) acyltransferase, mitochondrial membrane | monolysocardiolipin (2-16:1, 3-18:1, 4-16:1) + phosphatidylcholine (1-18:0, 2-18:1) ⇌ cardiolipin (1-18:1, 2-16:1, 3-18:1, 4-16:1) + 1-acylglycerophosphocholine (18:0) | mitochondrial membrane | 2.3.1.23 | TAZ1 | 22345606
MLCL (2-16:1, 3-18:1, 4-16:1):PC (1-18:1, 2-18:1) acyltransferase, mitochondrial membrane | monolysocardiolipin (2-16:1, 3-18:1, 4-16:1) + phosphatidylcholine (1-18:1, 2-18:1) ⇌ cardiolipin (1-18:1, 2-16:1, 3-18:1, 4-16:1) + 1-acylglycerophosphocholine (18:1) | mitochondrial membrane | 2.3.1.23 | TAZ1 | 22345606
MLCL (1-18:1, 2-16:1, 4-16:1):PC (1-16:1, 2-18:1) acyltransferase, mitochondrial membrane | monolysocardiolipin (1-18:1, 2-16:1, 4-16:1) + phosphatidylcholine (1-16:1, 2-18:1) ⇌ cardiolipin (1-18:1, 2-16:1, 3-18:1, 4-16:1) + 1-acylglycerophosphocholine (16:1) | mitochondrial membrane | 2.3.1.23 | TAZ1 | 22345606
MLCL (1-18:1, 2-16:1, 4-16:1):PC (1-18:0, 2-18:1) acyltransferase, mitochondrial membrane | monolysocardiolipin (1-18:1, 2-16:1, 4-16:1) + phosphatidylcholine (1-18:0, 2-18:1) ⇌ cardiolipin (1-18:1, 2-16:1, 3-18:1, 4-16:1) + 1-acylglycerophosphocholine (18:0) | mitochondrial membrane | 2.3.1.23 | TAZ1 | 22345606
MLCL (1-18:1, 2-16:1, 4-16:1):PC (1-18:1, 2-18:1) acyltransferase, mitochondrial membrane | monolysocardiolipin (1-18:1, 2-16:1, 4-16:1) + phosphatidylcholine (1-18:1, 2-18:1) ⇌ cardiolipin (1-18:1, 2-16:1, 3-18:1, 4-16:1) + 1-acylglycerophosphocholine (18:1) | mitochondrial membrane | 2.3.1.23 | TAZ1 | 22345606
MLCL (2-16:1, 3-18:0, 4-16:1):PC (1-18:1, 2-18:1) acyltransferase, mitochondrial membrane | monolysocardiolipin (2-16:1, 3-18:0, 4-16:1) + phosphatidylcholine (1-18:1, 2-18:1) ⇌ cardiolipin (1-18:1, 2-16:1, 3-18:0, 4-16:1) + 1-acylglycerophosphocholine (18:1) | mitochondrial membrane | 2.3.1.23 | TAZ1 | 22345606
MLCL (2-16:1, 3-18:0, 4-16:1):PC (1-16:0, 2-18:1) acyltransferase, mitochondrial membrane | monolysocardiolipin (2-16:1, 3-18:0, 4-16:1) + phosphatidylcholine (1-16:0, 2-18:1) ⇌ cardiolipin (1-18:1, 2-16:1, 3-18:0, 4-16:1) + 1-acylglycerophosphocholine (16:0) | mitochondrial membrane | 2.3.1.23 | TAZ1 | 22345606
MLCL (2-16:1, 3-18:0, 4-16:1):PC (1-16:1, 2-18:1) acyltransferase, mitochondrial membrane | monolysocardiolipin (2-16:1, 3-18:0, 4-16:1) + phosphatidylcholine (1-16:1, 2-18:1) ⇌ cardiolipin (1-18:1, 2-16:1, 3-18:0, 4-16:1) + 1-acylglycerophosphocholine (16:1) | mitochondrial membrane | 2.3.1.23 | TAZ1 | 22345606
MLCL (2-16:1, 3-16:0, 4-18:1):PC (1-16:1, 2-16:1) acyltransferase, mitochondrial membrane | monolysocardiolipin (2-16:1, 3-16:0, 4-18:1) + phosphatidylcholine (1-16:1, 2-16:1) ⇌ cardiolipin (1-16:1, 2-16:1, 3-16:0, 4-18:1) + 1-acylglycerophosphocholine (16:1) | mitochondrial membrane | 2.3.1.23 | TAZ1 | 22345606
CL (1-16:1, 2-16:1, 3-16:0, 4-18:1) phospholipase (3-position), mitochondrial membrane | H2O + cardiolipin (1-16:1, 2-16:1, 3-16:0, 4-18:1) → H+ + palmitate + monolysocardiolipin (1-16:1, 2-16:1, 4-18:1) | mitochondrial membrane | 3.5.1.- | CLD1 | 22345606
MLCL (1-16:1, 2-16:1, 4-18:1):PC (1-16:0, 2-16:1) acyltransferase, mitochondrial membrane | monolysocardiolipin (1-16:1, 2-16:1, 4-18:1) + phosphatidylcholine (1-16:0, 2-16:1) ⇌ cardiolipin (1-16:1, 2-16:1, 3-16:1, 4-18:1) + 1-acylglycerophosphocholine (16:0) | mitochondrial membrane | 2.3.1.23 | TAZ1 | 22345606
MLCL (2-16:1, 3-16:1, 4-18:1):PC (1-16:0, 2-16:1) acyltransferase, mitochondrial membrane | monolysocardiolipin (2-16:1, 3-16:1, 4-18:1) + phosphatidylcholine (1-16:0, 2-16:1) ⇌ cardiolipin (1-16:1, 2-16:1, 3-16:1, 4-18:1) + 1-acylglycerophosphocholine (16:0) | mitochondrial membrane | 2.3.1.23 | TAZ1 | 22345606
MLCL (2-16:1, 3-16:1, 4-18:1):PC (1-16:1, 2-16:1) acyltransferase, mitochondrial membrane | monolysocardiolipin (2-16:1, 3-16:1, 4-18:1) + phosphatidylcholine (1-16:1, 2-16:1) ⇌ cardiolipin (1-16:1, 2-16:1, 3-16:1, 4-18:1) + 1-acylglycerophosphocholine (16:1) | mitochondrial membrane | 2.3.1.23 | TAZ1 | 22345606
MLCL (2-16:1, 3-16:1, 4-18:1):PC (1-18:0, 2-16:1) acyltransferase, mitochondrial membrane | monolysocardiolipin (2-16:1, 3-16:1, 4-18:1) + phosphatidylcholine (1-18:0, 2-16:1) ⇌ cardiolipin (1-16:1, 2-16:1, 3-16:1, 4-18:1) + 1-acylglycerophosphocholine (18:0) | mitochondrial membrane | 2.3.1.23 | TAZ1 | 22345606
MLCL (2-16:1, 3-16:1, 4-18:1):PC (1-18:1, 2-16:1) acyltransferase, mitochondrial membrane | monolysocardiolipin (2-16:1, 3-16:1, 4-18:1) + phosphatidylcholine (1-18:1, 2-16:1) ⇌ cardiolipin (1-16:1, 2-16:1, 3-16:1, 4-18:1) + 1-acylglycerophosphocholine (18:1) | mitochondrial membrane | 2.3.1.23 | TAZ1 | 22345606
MLCL (1-16:1, 2-16:1, 4-18:1):PC (1-16:1, 2-16:1) acyltransferase, mitochondrial membrane | monolysocardiolipin (1-16:1, 2-16:1, 4-18:1) + phosphatidylcholine (1-16:1, 2-16:1) ⇌ cardiolipin (1-16:1, 2-16:1, 3-16:1, 4-18:1) + 1-acylglycerophosphocholine (16:1) | mitochondrial membrane | 2.3.1.23 | TAZ1 | 22345606
MLCL (1-16:1, 2-16:1, 4-18:1):PC (1-18:0, 2-16:1) acyltransferase, mitochondrial membrane | monolysocardiolipin (1-16:1, 2-16:1, 4-18:1) + phosphatidylcholine (1-18:0, 2-16:1) ⇌ cardiolipin (1-16:1, 2-16:1, 3-16:1, 4-18:1) + 1-acylglycerophosphocholine (18:0) | mitochondrial membrane | 2.3.1.23 | TAZ1 | 22345606
MLCL (1-16:1, 2-16:1, 4-18:1):PC (1-18:1, 2-16:1) acyltransferase, mitochondrial membrane | monolysocardiolipin (1-16:1, 2-16:1, 4-18:1) + phosphatidylcholine (1-18:1, 2-16:1) ⇌ cardiolipin (1-16:1, 2-16:1, 3-16:1, 4-18:1) + 1-acylglycerophosphocholine (18:1) | mitochondrial membrane | 2.3.1.23 | TAZ1 | 22345606
MLCL (2-16:1, 3-16:0, 4-18:1):PC (1-18:1, 2-16:1) acyltransferase, mitochondrial membrane | monolysocardiolipin (2-16:1, 3-16:0, 4-18:1) + phosphatidylcholine (1-18:1, 2-16:1) ⇌ cardiolipin (1-16:1, 2-16:1, 3-16:0, 4-18:1) + 1-acylglycerophosphocholine (18:1) | mitochondrial membrane | 2.3.1.23 | TAZ1 | 22345606
MLCL (2-16:1, 3-16:0, 4-18:1):PC (1-16:0, 2-16:1) acyltransferase, mitochondrial membrane | monolysocardiolipin (2-16:1, 3-16:0, 4-18:1) + phosphatidylcholine (1-16:0, 2-16:1) ⇌ cardiolipin (1-16:1, 2-16:1, 3-16:0, 4-18:1) + 1-acylglycerophosphocholine (16:0) | mitochondrial membrane | 2.3.1.23 | TAZ1 | 22345606
MLCL (2-16:1, 3-16:0, 4-18:1):PC (1-18:0, 2-16:1) acyltransferase, mitochondrial membrane | monolysocardiolipin (2-16:1, 3-16:0, 4-18:1) + phosphatidylcholine (1-18:0, 2-16:1) ⇌ cardiolipin (1-16:1, 2-16:1, 3-16:0, 4-18:1) + 1-acylglycerophosphocholine (18:0) | mitochondrial membrane | 2.3.1.23 | TAZ1 | 22345606
MLCL (2-16:1, 3-16:0, 4-18:1):PC (1-18:0, 2-18:1) acyltransferase, mitochondrial membrane | monolysocardiolipin (2-16:1, 3-16:0, 4-18:1) + phosphatidylcholine (1-18:0, 2-18:1) ⇌ cardiolipin (1-18:1, 2-16:1, 3-16:0, 4-18:1) + 1-acylglycerophosphocholine (18:0) | mitochondrial membrane | 2.3.1.23 | TAZ1 | 22345606
CL (1-18:1, 2-16:1, 3-16:0, 4-18:1) phospholipase (3-position), mitochondrial membrane | H2O + cardiolipin (1-18:1, 2-16:1, 3-16:0, 4-18:1) → H+ + palmitate + monolysocardiolipin (1-18:1, 2-16:1, 4-18:1) | mitochondrial membrane | 3.5.1.- | CLD1 | 22345606
MLCL (1-18:1, 2-16:1, 4-18:1):PC (1-16:0, 2-16:1) acyltransferase, mitochondrial membrane | monolysocardiolipin (1-18:1, 2-16:1, 4-18:1) + phosphatidylcholine (1-16:0, 2-16:1) ⇌ cardiolipin (1-18:1, 2-16:1, 3-16:1, 4-18:1) + 1-acylglycerophosphocholine (16:0) | mitochondrial membrane | 2.3.1.23 | TAZ1 | 22345606
MLCL (2-16:1, 3-16:1, 4-18:1):PC (1-16:0, 2-18:1) acyltransferase, mitochondrial membrane | monolysocardiolipin (2-16:1, 3-16:1, 4-18:1) + phosphatidylcholine (1-16:0, 2-18:1) ⇌ cardiolipin (1-18:1, 2-16:1, 3-16:1, 4-18:1) + 1-acylglycerophosphocholine (16:0) | mitochondrial membrane | 2.3.1.23 | TAZ1 | 22345606
MLCL (2-16:1, 3-16:1, 4-18:1):PC (1-16:1, 2-18:1) acyltransferase, mitochondrial membrane | monolysocardiolipin (2-16:1, 3-16:1, 4-18:1) + phosphatidylcholine (1-16:1, 2-18:1) ⇌ cardiolipin (1-18:1, 2-16:1, 3-16:1, 4-18:1) + 1-acylglycerophosphocholine (16:1) | mitochondrial membrane | 2.3.1.23 | TAZ1 | 22345606
MLCL (2-16:1, 3-16:1, 4-18:1):PC (1-18:0, 2-18:1) acyltransferase, mitochondrial membrane | monolysocardiolipin (2-16:1, 3-16:1, 4-18:1) + phosphatidylcholine (1-18:0, 2-18:1) ⇌ cardiolipin (1-18:1, 2-16:1, 3-16:1, 4-18:1) + 1-acylglycerophosphocholine (18:0) | mitochondrial membrane | 2.3.1.23 | TAZ1 | 22345606
MLCL (2-16:1, 3-16:1, 4-18:1):PC (1-18:1, 2-18:1) acyltransferase, mitochondrial membrane | monolysocardiolipin (2-16:1, 3-16:1, 4-18:1) + phosphatidylcholine (1-18:1, 2-18:1) ⇌ cardiolipin (1-18:1, 2-16:1, 3-16:1, 4-18:1) + 1-acylglycerophosphocholine (18:1) | mitochondrial membrane | 2.3.1.23 | TAZ1 | 22345606
MLCL (1-18:1, 2-16:1, 4-18:1):PC (1-16:1, 2-16:1) acyltransferase, mitochondrial membrane | monolysocardiolipin (1-18:1, 2-16:1, 4-18:1) + phosphatidylcholine (1-16:1, 2-16:1) ⇌ cardiolipin (1-18:1, 2-16:1, 3-16:1, 4-18:1) + 1-acylglycerophosphocholine (16:1) | mitochondrial membrane | 2.3.1.23 | TAZ1 | 22345606
MLCL (1-18:1, 2-16:1, 4-18:1):PC (1-18:0, 2-16:1) acyltransferase, mitochondrial membrane | monolysocardiolipin (1-18:1, 2-16:1, 4-18:1) + phosphatidylcholine (1-18:0, 2-16:1) ⇌ cardiolipin (1-18:1, 2-16:1, 3-16:1, 4-18:1) + 1-acylglycerophosphocholine (18:0) | mitochondrial membrane | 2.3.1.23 | TAZ1 | 22345606
MLCL (1-18:1, 2-16:1, 4-18:1):PC (1-18:1, 2-16:1) acyltransferase, mitochondrial membrane | monolysocardiolipin (1-18:1, 2-16:1, 4-18:1) + phosphatidylcholine (1-18:1, 2-16:1) ⇌ cardiolipin (1-18:1, 2-16:1, 3-16:1, 4-18:1) + 1-acylglycerophosphocholine (18:1) | mitochondrial membrane | 2.3.1.23 | TAZ1 | 22345606
MLCL (2-16:1, 3-16:0, 4-18:1):PC (1-18:1, 2-18:1) acyltransferase, mitochondrial membrane | monolysocardiolipin (2-16:1, 3-16:0, 4-18:1) + phosphatidylcholine (1-18:1, 2-18:1) ⇌ cardiolipin (1-18:1, 2-16:1, 3-16:0, 4-18:1) + 1-acylglycerophosphocholine (18:1) | mitochondrial membrane | 2.3.1.23 | TAZ1 | 22345606
MLCL (2-16:1, 3-16:0, 4-18:1):PC (1-16:0, 2-18:1) acyltransferase, mitochondrial membrane | monolysocardiolipin (2-16:1, 3-16:0, 4-18:1) + phosphatidylcholine (1-16:0, 2-18:1) ⇌ cardiolipin (1-18:1, 2-16:1, 3-16:0, 4-18:1) + 1-acylglycerophosphocholine (16:0) | mitochondrial membrane | 2.3.1.23 | TAZ1 | 22345606
MLCL (2-16:1, 3-16:0, 4-18:1):PC (1-16:1, 2-18:1) acyltransferase, mitochondrial membrane | monolysocardiolipin (2-16:1, 3-16:0, 4-18:1) + phosphatidylcholine (1-16:1, 2-18:1) ⇌ cardiolipin (1-18:1, 2-16:1, 3-16:0, 4-18:1) + 1-acylglycerophosphocholine (16:1) | mitochondrial membrane | 2.3.1.23 | TAZ1 | 22345606
MLCL (2-18:1, 3-16:0, 4-16:1):PC (1-16:1, 2-16:1) acyltransferase, mitochondrial membrane | monolysocardiolipin (2-18:1, 3-16:0, 4-16:1) + phosphatidylcholine (1-16:1, 2-16:1) ⇌ cardiolipin (1-16:1, 2-18:1, 3-16:0, 4-16:1) + 1-acylglycerophosphocholine (16:1) | mitochondrial membrane | 2.3.1.23 | TAZ1 | 22345606
CL (1-16:1, 2-18:1, 3-16:0, 4-16:1) phospholipase (3-position), mitochondrial membrane | H2O + cardiolipin (1-16:1, 2-18:1, 3-16:0, 4-16:1) → H+ + palmitate + monolysocardiolipin (1-16:1, 2-18:1, 4-16:1) | mitochondrial membrane | 3.5.1.- | CLD1 | 22345606
MLCL (1-16:1, 2-18:1, 4-16:1):PC (1-16:0, 2-16:1) acyltransferase, mitochondrial membrane | monolysocardiolipin (1-16:1, 2-18:1, 4-16:1) + phosphatidylcholine (1-16:0, 2-16:1) ⇌ cardiolipin (1-16:1, 2-18:1, 3-16:1, 4-16:1) + 1-acylglycerophosphocholine (16:0) | mitochondrial membrane | 2.3.1.23 | TAZ1 | 22345606
MLCL (2-18:1, 3-16:1, 4-16:1):PC (1-16:0, 2-16:1) acyltransferase, mitochondrial membrane | monolysocardiolipin (2-18:1, 3-16:1, 4-16:1) + phosphatidylcholine (1-16:0, 2-16:1) ⇌ cardiolipin (1-16:1, 2-18:1, 3-16:1, 4-16:1) + 1-acylglycerophosphocholine (16:0) | mitochondrial membrane | 2.3.1.23 | TAZ1 | 22345606
MLCL (2-18:1, 3-16:1, 4-16:1):PC (1-16:1, 2-16:1) acyltransferase, mitochondrial membrane | monolysocardiolipin (2-18:1, 3-16:1, 4-16:1) + phosphatidylcholine (1-16:1, 2-16:1) ⇌ cardiolipin (1-16:1, 2-18:1, 3-16:1, 4-16:1) + 1-acylglycerophosphocholine (16:1) | mitochondrial membrane | 2.3.1.23 | TAZ1 | 22345606
MLCL (2-18:1, 3-16:1, 4-16:1):PC (1-18:0, 2-16:1) acyltransferase, mitochondrial membrane | monolysocardiolipin (2-18:1, 3-16:1, 4-16:1) + phosphatidylcholine (1-18:0, 2-16:1) ⇌ cardiolipin (1-16:1, 2-18:1, 3-16:1, 4-16:1) + 1-acylglycerophosphocholine (18:0) | mitochondrial membrane | 2.3.1.23 | TAZ1 | 22345606
MLCL (2-18:1, 3-16:1, 4-16:1):PC (1-18:1, 2-16:1) acyltransferase, mitochondrial membrane | monolysocardiolipin (2-18:1, 3-16:1, 4-16:1) + phosphatidylcholine (1-18:1, 2-16:1) ⇌ cardiolipin (1-16:1, 2-18:1, 3-16:1, 4-16:1) + 1-acylglycerophosphocholine (18:1) | mitochondrial membrane | 2.3.1.23 | TAZ1 | 22345606
MLCL (1-16:1, 2-18:1, 4-16:1):PC (1-16:1, 2-16:1) acyltransferase, mitochondrial membrane | monolysocardiolipin (1-16:1, 2-18:1, 4-16:1) + phosphatidylcholine (1-16:1, 2-16:1) ⇌ cardiolipin (1-16:1, 2-18:1, 3-16:1, 4-16:1) + 1-acylglycerophosphocholine (16:1) | mitochondrial membrane | 2.3.1.23 | TAZ1 | 22345606
MLCL (1-16:1, 2-18:1, 4-16:1):PC (1-18:0, 2-16:1) acyltransferase, mitochondrial membrane | monolysocardiolipin (1-16:1, 2-18:1, 4-16:1) + phosphatidylcholine (1-18:0, 2-16:1) ⇌ cardiolipin (1-16:1, 2-18:1, 3-16:1, 4-16:1) + 1-acylglycerophosphocholine (18:0) | mitochondrial membrane | 2.3.1.23 | TAZ1 | 22345606
MLCL (1-16:1, 2-18:1, 4-16:1):PC (1-18:1, 2-16:1) acyltransferase, mitochondrial membrane | monolysocardiolipin (1-16:1, 2-18:1, 4-16:1) + phosphatidylcholine (1-18:1, 2-16:1) ⇌ cardiolipin (1-16:1, 2-18:1, 3-16:1, 4-16:1) + 1-acylglycerophosphocholine (18:1) | mitochondrial membrane | 2.3.1.23 | TAZ1 | 22345606
MLCL (2-18:1, 3-16:0, 4-16:1):PC (1-18:1, 2-16:1) acyltransferase, mitochondrial membrane | monolysocardiolipin (2-18:1, 3-16:0, 4-16:1) + phosphatidylcholine (1-18:1, 2-16:1) ⇌ cardiolipin (1-16:1, 2-18:1, 3-16:0, 4-16:1) + 1-acylglycerophosphocholine (18:1) | mitochondrial membrane | 2.3.1.23 | TAZ1 | 22345606
MLCL (2-18:1, 3-16:0, 4-16:1):PC (1-16:0, 2-16:1) acyltransferase, mitochondrial membrane | monolysocardiolipin (2-18:1, 3-16:0, 4-16:1) + phosphatidylcholine (1-16:0, 2-16:1) ⇌ cardiolipin (1-16:1, 2-18:1, 3-16:0, 4-16:1) + 1-acylglycerophosphocholine (16:0) | mitochondrial membrane | 2.3.1.23 | TAZ1 | 22345606
MLCL (2-18:1, 3-16:0, 4-16:1):PC (1-18:0, 2-16:1) acyltransferase, mitochondrial membrane | monolysocardiolipin (2-18:1, 3-16:0, 4-16:1) + phosphatidylcholine (1-18:0, 2-16:1) ⇌ cardiolipin (1-16:1, 2-18:1, 3-16:0, 4-16:1) + 1-acylglycerophosphocholine (18:0) | mitochondrial membrane | 2.3.1.23 | TAZ1 | 22345606
MLCL (2-18:1, 3-16:0, 4-16:1):PC (1-18:0, 2-18:1) acyltransferase, mitochondrial membrane | monolysocardiolipin (2-18:1, 3-16:0, 4-16:1) + phosphatidylcholine (1-18:0, 2-18:1) ⇌ 1-acylglycerophosphocholine (18:0) + cardiolipin (1-18:1, 2-18:1, 3-16:0, 4-16:1) | mitochondrial membrane | 2.3.1.23 | TAZ1 | 22345606
MLCL (2-18:1, 3-16:1, 4-16:1):PC (1-18:0, 2-18:1) acyltransferase, mitochondrial membrane | monolysocardiolipin (2-18:1, 3-16:1, 4-16:1) + phosphatidylcholine (1-18:0, 2-18:1) ⇌ 1-acylglycerophosphocholine (18:0) + cardiolipin (1-18:1, 2-18:1, 3-16:1, 4-16:1) | mitochondrial membrane | 2.3.1.23 | TAZ1 | 22345606
MLCL (2-18:1, 3-18:0, 4-16:1):PC (1-18:0, 2-16:1) acyltransferase, mitochondrial membrane | monolysocardiolipin (2-18:1, 3-18:0, 4-16:1) + phosphatidylcholine (1-18:0, 2-16:1) ⇌ cardiolipin (1-16:1, 2-18:1, 3-18:0, 4-16:1) + 1-acylglycerophosphocholine (18:0) | mitochondrial membrane | 2.3.1.23 | TAZ1 | 22345606
CL (1-16:1, 2-18:1, 3-18:0, 4-16:1) phospholipase (3-position), mitochondrial membrane | H2O + cardiolipin (1-16:1, 2-18:1, 3-18:0, 4-16:1) → H+ + stearate + monolysocardiolipin (1-16:1, 2-18:1, 4-16:1) | mitochondrial membrane | 3.5.1.- | CLD1 | 22345606
MLCL (1-16:1, 2-18:1, 4-16:1):PC (1-16:0, 2-18:1) acyltransferase, mitochondrial membrane | monolysocardiolipin (1-16:1, 2-18:1, 4-16:1) + phosphatidylcholine (1-16:0, 2-18:1) ⇌ cardiolipin (1-16:1, 2-18:1, 3-18:1, 4-16:1) + 1-acylglycerophosphocholine (16:0) | mitochondrial membrane | 2.3.1.23 | TAZ1 | 22345606
MLCL (2-18:1, 3-18:1, 4-16:1):PC (1-16:0, 2-16:1) acyltransferase, mitochondrial membrane | monolysocardiolipin (2-18:1, 3-18:1, 4-16:1) + phosphatidylcholine (1-16:0, 2-16:1) ⇌ cardiolipin (1-16:1, 2-18:1, 3-18:1, 4-16:1) + 1-acylglycerophosphocholine (16:0) | mitochondrial membrane | 2.3.1.23 | TAZ1 | 22345606
MLCL (2-18:1, 3-18:1, 4-16:1):PC (1-16:1, 2-16:1) acyltransferase, mitochondrial membrane | monolysocardiolipin (2-18:1, 3-18:1, 4-16:1) + phosphatidylcholine (1-16:1, 2-16:1) ⇌ cardiolipin (1-16:1, 2-18:1, 3-18:1, 4-16:1) + 1-acylglycerophosphocholine (16:1) | mitochondrial membrane | 2.3.1.23 | TAZ1 | 22345606
MLCL (2-18:1, 3-18:1, 4-16:1):PC (1-18:0, 2-16:1) acyltransferase, mitochondrial membrane | monolysocardiolipin (2-18:1, 3-18:1, 4-16:1) + phosphatidylcholine (1-18:0, 2-16:1) ⇌ cardiolipin (1-16:1, 2-18:1, 3-18:1, 4-16:1) + 1-acylglycerophosphocholine (18:0) | mitochondrial membrane | 2.3.1.23 | TAZ1 | 22345606
MLCL (2-18:1, 3-18:1, 4-16:1):PC (1-18:1, 2-16:1) acyltransferase, mitochondrial membrane | monolysocardiolipin (2-18:1, 3-18:1, 4-16:1) + phosphatidylcholine (1-18:1, 2-16:1) ⇌ cardiolipin (1-16:1, 2-18:1, 3-18:1, 4-16:1) + 1-acylglycerophosphocholine (18:1) | mitochondrial membrane | 2.3.1.23 | TAZ1 | 22345606
MLCL (1-16:1, 2-18:1, 4-16:1):PC (1-16:1, 2-18:1) acyltransferase, mitochondrial membrane | monolysocardiolipin (1-16:1, 2-18:1, 4-16:1) + phosphatidylcholine (1-16:1, 2-18:1) ⇌ cardiolipin (1-16:1, 2-18:1, 3-18:1, 4-16:1) + 1-acylglycerophosphocholine (16:1) | mitochondrial membrane | 2.3.1.23 | TAZ1 | 22345606
MLCL (1-16:1, 2-18:1, 4-16:1):PC (1-18:0, 2-18:1) acyltransferase, mitochondrial membrane | monolysocardiolipin (1-16:1, 2-18:1, 4-16:1) + phosphatidylcholine (1-18:0, 2-18:1) ⇌ cardiolipin (1-16:1, 2-18:1, 3-18:1, 4-16:1) + 1-acylglycerophosphocholine (18:0) | mitochondrial membrane | 2.3.1.23 | TAZ1 | 22345606
MLCL (1-16:1, 2-18:1, 4-16:1):PC (1-18:1, 2-18:1) acyltransferase, mitochondrial membrane | monolysocardiolipin (1-16:1, 2-18:1, 4-16:1) + phosphatidylcholine (1-18:1, 2-18:1) ⇌ cardiolipin (1-16:1, 2-18:1, 3-18:1, 4-16:1) + 1-acylglycerophosphocholine (18:1) | mitochondrial membrane | 2.3.1.23 | TAZ1 | 22345606
MLCL (2-18:1, 3-16:0, 4-16:1):PC (1-18:1, 2-18:1) acyltransferase, mitochondrial membrane | monolysocardiolipin (2-18:1, 3-16:0, 4-16:1) + phosphatidylcholine (1-18:1, 2-18:1) ⇌ 1-acylglycerophosphocholine (18:1) + cardiolipin (1-18:1, 2-18:1, 3-16:0, 4-16:1) | mitochondrial membrane | 2.3.1.23 | TAZ1 | 22345606
MLCL (2-18:1, 3-16:1, 4-16:1):PC (1-18:1, 2-18:1) acyltransferase, mitochondrial membrane | monolysocardiolipin (2-18:1, 3-16:1, 4-16:1) + phosphatidylcholine (1-18:1, 2-18:1) ⇌ 1-acylglycerophosphocholine (18:1) + cardiolipin (1-18:1, 2-18:1, 3-16:1, 4-16:1) | mitochondrial membrane | 2.3.1.23 | TAZ1 | 22345606
MLCL (2-18:1, 3-18:0, 4-16:1):PC (1-18:1, 2-16:1) acyltransferase, mitochondrial membrane | monolysocardiolipin (2-18:1, 3-18:0, 4-16:1) + phosphatidylcholine (1-18:1, 2-16:1) ⇌ cardiolipin (1-16:1, 2-18:1, 3-18:0, 4-16:1) + 1-acylglycerophosphocholine (18:1) | mitochondrial membrane | 2.3.1.23 | TAZ1 | 22345606
MLCL (2-18:1, 3-18:0, 4-16:1):PC (1-16:0, 2-16:1) acyltransferase, mitochondrial membrane | monolysocardiolipin (2-18:1, 3-18:0, 4-16:1) + phosphatidylcholine (1-16:0, 2-16:1) ⇌ cardiolipin (1-16:1, 2-18:1, 3-18:0, 4-16:1) + 1-acylglycerophosphocholine (16:0) | mitochondrial membrane | 2.3.1.23 | TAZ1 | 22345606
MLCL (2-18:1, 3-18:0, 4-16:1):PC (1-16:1, 2-16:1) acyltransferase, mitochondrial membrane | monolysocardiolipin (2-18:1, 3-18:0, 4-16:1) + phosphatidylcholine (1-16:1, 2-16:1) ⇌ cardiolipin (1-16:1, 2-18:1, 3-18:0, 4-16:1) + 1-acylglycerophosphocholine (16:1) | mitochondrial membrane | 2.3.1.23 | TAZ1 | 22345606
MLCL (2-18:1, 3-16:0, 4-16:1):PC (1-16:1, 2-18:1) acyltransferase, mitochondrial membrane | monolysocardiolipin (2-18:1, 3-16:0, 4-16:1) + phosphatidylcholine (1-16:1, 2-18:1) ⇌ 1-acylglycerophosphocholine (16:1) + cardiolipin (1-18:1, 2-18:1, 3-16:0, 4-16:1) | mitochondrial membrane | 2.3.1.23 | TAZ1 | 22345606
MLCL (2-18:1, 3-16:1, 4-16:1):PC (1-16:1, 2-18:1) acyltransferase, mitochondrial membrane | monolysocardiolipin (2-18:1, 3-16:1, 4-16:1) + phosphatidylcholine (1-16:1, 2-18:1) ⇌ 1-acylglycerophosphocholine (16:1) + cardiolipin (1-18:1, 2-18:1, 3-16:1, 4-16:1) | mitochondrial membrane | 2.3.1.23 | TAZ1 | 22345606
MLCL (2-18:1, 3-18:0, 4-16:1):PC (1-16:1, 2-18:1) acyltransferase, mitochondrial membrane | monolysocardiolipin (2-18:1, 3-18:0, 4-16:1) + phosphatidylcholine (1-16:1, 2-18:1) ⇌ 1-acylglycerophosphocholine (16:1) + cardiolipin (1-18:1, 2-18:1, 3-18:0, 4-16:1) | mitochondrial membrane | 2.3.1.23 | TAZ1 | 22345606
MLCL (2-18:1, 3-18:1, 4-16:1):PC (1-16:1, 2-18:1) acyltransferase, mitochondrial membrane | monolysocardiolipin (2-18:1, 3-18:1, 4-16:1) + phosphatidylcholine (1-16:1, 2-18:1) ⇌ 1-acylglycerophosphocholine (16:1) + cardiolipin (1-18:1, 2-18:1, 3-18:1, 4-16:1) | mitochondrial membrane | 2.3.1.23 | TAZ1 | 22345606
MLCL (2-18:1, 3-16:0, 4-18:1):PC (1-16:1, 2-16:1) acyltransferase, mitochondrial membrane | monolysocardiolipin (2-18:1, 3-16:0, 4-18:1) + phosphatidylcholine (1-16:1, 2-16:1) ⇌ cardiolipin (1-16:1, 2-18:1, 3-16:0, 4-18:1) + 1-acylglycerophosphocholine (16:1) | mitochondrial membrane | 2.3.1.23 | TAZ1 | 22345606
CL (1-16:1, 2-18:1, 3-16:0, 4-18:1) phospholipase (3-position), mitochondrial membrane | H2O + cardiolipin (1-16:1, 2-18:1, 3-16:0, 4-18:1) → H+ + palmitate + monolysocardiolipin (1-16:1, 2-18:1, 4-18:1) | mitochondrial membrane | 3.5.1.- | CLD1 | 22345606
MLCL (1-16:1, 2-18:1, 4-18:1):PC (1-16:0, 2-16:1) acyltransferase, mitochondrial membrane | monolysocardiolipin (1-16:1, 2-18:1, 4-18:1) + phosphatidylcholine (1-16:0, 2-16:1) ⇌ cardiolipin (1-16:1, 2-18:1, 3-16:1, 4-18:1) + 1-acylglycerophosphocholine (16:0) | mitochondrial membrane | 2.3.1.23 | TAZ1 | 22345606
MLCL (2-18:1, 3-16:1, 4-18:1):PC (1-16:0, 2-16:1) acyltransferase, mitochondrial membrane | monolysocardiolipin (2-18:1, 3-16:1, 4-18:1) + phosphatidylcholine (1-16:0, 2-16:1) ⇌ cardiolipin (1-16:1, 2-18:1, 3-16:1, 4-18:1) + 1-acylglycerophosphocholine (16:0) | mitochondrial membrane | 2.3.1.23 | TAZ1 | 22345606
MLCL (2-18:1, 3-16:1, 4-18:1):PC (1-16:1, 2-16:1) acyltransferase, mitochondrial membrane | monolysocardiolipin (2-18:1, 3-16:1, 4-18:1) + phosphatidylcholine (1-16:1, 2-16:1) ⇌ cardiolipin (1-16:1, 2-18:1, 3-16:1, 4-18:1) + 1-acylglycerophosphocholine (16:1) | mitochondrial membrane | 2.3.1.23 | TAZ1 | 22345606
MLCL (2-18:1, 3-16:1, 4-18:1):PC (1-18:0, 2-16:1) acyltransferase, mitochondrial membrane | monolysocardiolipin (2-18:1, 3-16:1, 4-18:1) + phosphatidylcholine (1-18:0, 2-16:1) ⇌ cardiolipin (1-16:1, 2-18:1, 3-16:1, 4-18:1) + 1-acylglycerophosphocholine (18:0) | mitochondrial membrane | 2.3.1.23 | TAZ1 | 22345606
MLCL (2-18:1, 3-16:1, 4-18:1):PC (1-18:1, 2-16:1) acyltransferase, mitochondrial membrane | monolysocardiolipin (2-18:1, 3-16:1, 4-18:1) + phosphatidylcholine (1-18:1, 2-16:1) ⇌ cardiolipin (1-16:1, 2-18:1, 3-16:1, 4-18:1) + 1-acylglycerophosphocholine (18:1) | mitochondrial membrane | 2.3.1.23 | TAZ1 | 22345606
MLCL (1-16:1, 2-18:1, 4-18:1):PC (1-16:1, 2-16:1) acyltransferase, mitochondrial membrane | monolysocardiolipin (1-16:1, 2-18:1, 4-18:1) + phosphatidylcholine (1-16:1, 2-16:1) ⇌ cardiolipin (1-16:1, 2-18:1, 3-16:1, 4-18:1) + 1-acylglycerophosphocholine (16:1) | mitochondrial membrane | 2.3.1.23 | TAZ1 | 22345606
MLCL (1-16:1, 2-18:1, 4-18:1):PC (1-18:0, 2-16:1) acyltransferase, mitochondrial membrane | monolysocardiolipin (1-16:1, 2-18:1, 4-18:1) + phosphatidylcholine (1-18:0, 2-16:1) ⇌ cardiolipin (1-16:1, 2-18:1, 3-16:1, 4-18:1) + 1-acylglycerophosphocholine (18:0) | mitochondrial membrane | 2.3.1.23 | TAZ1 | 22345606
MLCL (1-16:1, 2-18:1, 4-18:1):PC (1-18:1, 2-16:1) acyltransferase, mitochondrial membrane | monolysocardiolipin (1-16:1, 2-18:1, 4-18:1) + phosphatidylcholine (1-18:1, 2-16:1) ⇌ cardiolipin (1-16:1, 2-18:1, 3-16:1, 4-18:1) + 1-acylglycerophosphocholine (18:1) | mitochondrial membrane | 2.3.1.23 | TAZ1 | 22345606
MLCL (2-18:1, 3-18:0, 4-16:1):PC (1-18:1, 2-18:1) acyltransferase, mitochondrial membrane | monolysocardiolipin (2-18:1, 3-18:0, 4-16:1) + phosphatidylcholine (1-18:1, 2-18:1) ⇌ 1-acylglycerophosphocholine (18:1) + cardiolipin (1-18:1, 2-18:1, 3-18:0, 4-16:1) | mitochondrial membrane | 2.3.1.23 | TAZ1 | 22345606
MLCL (2-18:1, 3-18:1, 4-16:1):PC (1-18:1, 2-18:1) acyltransferase, mitochondrial membrane | monolysocardiolipin (2-18:1, 3-18:1, 4-16:1) + phosphatidylcholine (1-18:1, 2-18:1) ⇌ 1-acylglycerophosphocholine (18:1) + cardiolipin (1-18:1, 2-18:1, 3-18:1, 4-16:1) | mitochondrial membrane | 2.3.1.23 | TAZ1 | 22345606
MLCL (2-18:1, 3-16:0, 4-18:1):PC (1-18:1, 2-16:1) acyltransferase, mitochondrial membrane | monolysocardiolipin (2-18:1, 3-16:0, 4-18:1) + phosphatidylcholine (1-18:1, 2-16:1) ⇌ cardiolipin (1-16:1, 2-18:1, 3-16:0, 4-18:1) + 1-acylglycerophosphocholine (18:1) | mitochondrial membrane | 2.3.1.23 | TAZ1 | 22345606
MLCL (2-18:1, 3-16:0, 4-18:1):PC (1-16:0, 2-16:1) acyltransferase, mitochondrial membrane | monolysocardiolipin (2-18:1, 3-16:0, 4-18:1) + phosphatidylcholine (1-16:0, 2-16:1) ⇌ cardiolipin (1-16:1, 2-18:1, 3-16:0, 4-18:1) + 1-acylglycerophosphocholine (16:0) | mitochondrial membrane | 2.3.1.23 | TAZ1 | 22345606